Pathway: Nucleotide metabolism - Osmia bicornis bicornis (red mason bee)
KEGG pathway obb01232
Organism: Osmia bicornis bicornis (red mason bee) (Eukaryotes > Animals > Insects > Hymenoptera)
Projected from a reference pathway through KEGG orthologs, so not all of it need apply to this organism.
Class: Pathway map

Deoxyribonucleotide biosynthesis, ADP/GDP/CDP/UDP => dATP/dGTP/dCTP/dUTP (module M00053, complete in this genome):
1) ADP => dADP. dADP + Thioredoxin disulfide + H2O <=> Thioredoxin + ADP (R02017, EC 1.17.4.1). Catalysed by ribonucleoside-diphosphate reductase subunit M1: 114876318, RnrL (114876477); ribonucleoside-diphosphate reductase subunit M2: RnrS (114877407).
2) dADP <=> dATP. ATP + dADP <=> ADP + dATP (R01137, EC 2.7.4.6). Catalysed by nucleoside-diphosphate kinase: 114870871, nmdyn-D7 (114874879), awd (114876547), 114876557; adenylate/nucleoside-diphosphate kinase: 114877052.
3) New starting compound: GDP => dGDP. dGDP + Thioredoxin disulfide + H2O <=> GDP + Thioredoxin (R02019, EC 1.17.4.1). Catalysed by ribonucleoside-diphosphate reductase subunit M1: 114876318, RnrL; ribonucleoside-diphosphate reductase subunit M2: RnrS.
4) dGDP <=> dGTP. ATP + dGDP <=> ADP + dGTP (R01857, EC 2.7.4.6). Catalysed by nucleoside-diphosphate kinase: 114870871, nmdyn-D7, awd, 114876557; adenylate/nucleoside-diphosphate kinase: 114877052.
5) New starting compound: CDP => dCDP. dCDP + Thioredoxin disulfide + H2O <=> Thioredoxin + CDP (R02024, EC 1.17.4.1). Catalysed by ribonucleoside-diphosphate reductase subunit M1: 114876318, RnrL; ribonucleoside-diphosphate reductase subunit M2: RnrS.
6) dCDP <=> dCTP. ATP + dCDP <=> ADP + dCTP (R02326, EC 2.7.4.6). Catalysed by nucleoside-diphosphate kinase: 114870871, nmdyn-D7, awd, 114876557; adenylate/nucleoside-diphosphate kinase: 114877052.
7) New starting compound: UDP <=> dUDP. dUDP + Thioredoxin disulfide + H2O <=> Thioredoxin + UDP (R02018, EC 1.17.4.1). Catalysed by ribonucleoside-diphosphate reductase subunit M1: 114876318, RnrL; ribonucleoside-diphosphate reductase subunit M2: RnrS.
8) dUDP <=> dUTP. ATP + dUDP <=> ADP + dUTP (R02331, EC 2.7.4.6). Catalysed by nucleoside-diphosphate kinase: 114870871, nmdyn-D7, awd, 114876557; adenylate/nucleoside-diphosphate kinase: 114877052.

Adenine ribonucleotide degradation, AMP => Urate (module M00958, complete in this genome):
1) AMP => IMP. AMP + H2O <=> IMP + Ammonia (R00181, EC 3.5.4.6). Catalysed by AMP deaminase: AMPdeam (114880821).
2) IMP => Inosine. IMP + H2O <=> Inosine + Orthophosphate (R01126, EC 3.1.3.5). Catalysed by 5'-nucleotidase: Nt5b (114876766); 5'-nucleotidase: 114873865.
3) From the substrate of step 1: AMP => Adenosine. AMP + H2O <=> Adenosine + Orthophosphate (R00183, EC 3.1.3.5). Catalysed by 5'-nucleotidase: Nt5b; 5'-nucleotidase: 114873865.
4) Adenosine => Inosine. Adenosine + H2O <=> Inosine + Ammonia (R01560, EC 3.5.4.4). Catalysed by adenosine deaminase CECR1: 114876840.
5) Inosine <=> Hypoxanthine. Inosine + Orthophosphate <=> Hypoxanthine + alpha-D-Ribose 1-phosphate (R01863, EC 2.4.2.1). Catalysed by purine-nucleoside phosphorylase: 114873498.
6) Hypoxanthine => Xanthine. Hypoxanthine + NAD+ + H2O <=> Xanthine + NADH + H+ (R01768, EC 1.17.1.4). Catalysed by xanthine dehydrogenase/oxidase: 114872175, ry (114878382). Alternatively: Hypoxanthine + Oxygen + H2O <=> Xanthine + Hydrogen peroxide (R01769, EC 1.17.3.2). Catalysed by xanthine dehydrogenase/oxidase: 114872175, ry.
7) Xanthine => Urate. Xanthine + NAD+ + H2O <=> Urate + NADH + H+ (R02103, EC 1.17.1.4). Catalysed by xanthine dehydrogenase/oxidase: 114872175, ry. Alternatively: Xanthine + H2O + Oxygen <=> Urate + Hydrogen peroxide (R02107, EC 1.17.3.2). Catalysed by xanthine dehydrogenase/oxidase: 114872175, ry.

Adenine ribonucleotide biosynthesis, IMP => ADP,ATP (module M00049, complete in this genome):
1) IMP => N6-(1,2-Dicarboxyethyl)-AMP. GTP + IMP + L-Aspartate <=> GDP + Orthophosphate + N6-(1,2-Dicarboxyethyl)-AMP (R01135, EC 6.3.4.4). Catalysed by adenylosuccinate synthase: Adss (114874352).
2) N6-(1,2-Dicarboxyethyl)-AMP => AMP. N6-(1,2-Dicarboxyethyl)-AMP <=> Fumarate + AMP (R01083, EC 4.3.2.2). Catalysed by adenylosuccinate lyase: Adsl (114877892).
3) AMP <=> ADP. ATP + AMP <=> 2 ADP (R00127, EC 2.7.4.3). Catalysed by adenylate kinase: Ak1 (114871516), 114873212, Ak2 (114874031), 114874591, 114874849; adenylate kinase: Ak6 (114875049); adenylate/nucleoside-diphosphate kinase: 114877052. Alternatively: Nucleoside triphosphate + AMP <=> NDP + ADP (R00333, EC 2.7.4.10). Catalysed by nucleoside-triphosphate--adenylate kinase: Ak3 (114873319).
4) ADP <=> ATP. ATP + NDP <=> ADP + Nucleoside triphosphate (R00331, EC 2.7.4.6). Catalysed by nucleoside-diphosphate kinase: 114870871, nmdyn-D7, awd, 114876557; adenylate/nucleoside-diphosphate kinase: 114877052.

Guanine ribonucleotide biosynthesis, IMP => GDP,GTP (module M00050, complete in this genome):
1) IMP => Xanthosine 5'-phosphate. IMP + NAD+ + H2O <=> Xanthosine 5'-phosphate + NADH + H+ (R01130, EC 1.1.1.205). Catalysed by IMP dehydrogenase: ras (114872929).
2) Xanthosine 5'-phosphate => GMP. ATP + Xanthosine 5'-phosphate + Ammonia <=> AMP + Diphosphate + GMP (R01230, EC 6.3.5.2). Catalysed by GMP synthase (glutamine-hydrolysing): bur (114877041). Alternatively: ATP + Xanthosine 5'-phosphate + L-Glutamine + H2O <=> AMP + Diphosphate + GMP + L-Glutamate (R01231, EC 6.3.5.2). Catalysed by GMP synthase (glutamine-hydrolysing): bur.
3) GMP <=> GDP. ATP + GMP <=> ADP + GDP (R00332, EC 2.7.4.8). Catalysed by guanylate kinase: 114872934.
4) GDP <=> GTP. ATP + GDP <=> ADP + GTP (R00330, EC 2.7.4.6). Catalysed by nucleoside-diphosphate kinase: 114870871, nmdyn-D7, awd, 114876557; adenylate/nucleoside-diphosphate kinase: 114877052.

Pyrimidine ribonucleotide biosynthesis, UMP => UDP/UTP,CDP/CTP (module M00052, complete in this genome):
1) UMP <=> UDP. ATP + UMP <=> ADP + UDP (R00158, EC 2.7.4.14). Catalysed by UMP-CMP kinase: Dak1 (114875334).
2) UDP <=> UTP. ATP + UDP <=> ADP + UTP (R00156, EC 2.7.4.6). Catalysed by nucleoside-diphosphate kinase: 114870871, nmdyn-D7, awd, 114876557; adenylate/nucleoside-diphosphate kinase: 114877052.
3) UTP => CTP. ATP + UTP + Ammonia <=> ADP + Orthophosphate + CTP (R00571, EC 6.3.4.2). Catalysed by CTP synthase: Ctps (114881136). Alternatively: ATP + UTP + L-Glutamine + H2O <=> ADP + Orthophosphate + CTP + L-Glutamate (R00573, EC 6.3.4.2). Catalysed by CTP synthase: Ctps.
4) CTP <=> CDP. ATP + CDP <=> ADP + CTP (R00570, EC 2.7.4.6). Catalysed by nucleoside-diphosphate kinase: 114870871, nmdyn-D7, awd, 114876557; adenylate/nucleoside-diphosphate kinase: 114877052.

Guanine ribonucleotide degradation, GMP => Urate (module M00959, complete in this genome):
1) GMP => Guanosine. GMP + H2O <=> Guanosine + Orthophosphate (R01227, EC 3.1.3.5). Catalysed by 5'-nucleotidase: Nt5b; 5'-nucleotidase: 114873865.
2) Guanosine <=> Guanine. Guanosine + Orthophosphate <=> Guanine + alpha-D-Ribose 1-phosphate (R02147, EC 2.4.2.1). Catalysed by purine-nucleoside phosphorylase: 114873498.
3) Guanine => Xanthine. Guanine + H2O <=> Xanthine + Ammonia (R01676, EC 3.5.4.3). Catalysed by guanine deaminase: DhpD (114882915).
4) Xanthine => Urate. Reaction R02103 (114872175, ry), as in step 7 of module M00958. Alternatively: Reaction R02107 (114872175, ry), as in step 7 of module M00958.

Pyrimidine deoxyribonucleotide biosynthesis, UDP => dTTP (module M00938, partly present):
1) UDP <=> dUDP. Reaction R02018 (114876318, RnrL, RnrS), as in step 7 of module M00053.
2) dUDP <=> dUTP. Reaction R02331 (114870871, nmdyn-D7, awd, 114876557, 114877052), as in step 8 of module M00053.
3) dUTP => dUMP. Reaction R02100. No gene is listed for this step.
4) dUMP => dTMP. dUMP + 5,10-Methylenetetrahydrofolate <=> Dihydrofolate + dTMP (R02101, EC 2.1.1.45). Catalysed by thymidylate synthase: Ts (114880079).
5) dTMP => dTDP. ATP + dTMP <=> ADP + dTDP (R02094, EC 2.7.4.9). Catalysed by dTMP kinase: 114871351.
6) dTDP <=> dTTP. ATP + dTDP <=> ADP + dTTP (R02093, EC 2.7.4.6). Catalysed by nucleoside-diphosphate kinase: 114870871, nmdyn-D7, awd, 114876557; adenylate/nucleoside-diphosphate kinase: 114877052.

Further reactions:
* Adenine <=> AMP. AMP + Diphosphate <=> Adenine + 5-Phospho-alpha-D-ribose 1-diphosphate (R00190, EC 2.4.2.7). Catalysed by adenine phosphoribosyltransferase: Aprt (114876286).
* GDP => GMP. GDP + H2O <=> GMP + Orthophosphate (R00328, EC 3.6.1.6). Catalysed by ectonucleoside triphosphate diphosphohydrolase 5/6: 114879743; soluble calcium-activated nucleotidase 1: 114875748.
* GMP => IMP. IMP + Ammonia + NADP+ <=> GMP + NADPH + H+ (R01134, EC 1.7.1.7). Catalysed by GMP reductase: 114878187.
* Deoxyguanosine => dGMP. ATP + Deoxyguanosine <=> ADP + dGMP (R01967, EC 2.7.1.145). Catalysed by deoxynucleoside kinase: dnk (114878736).
* dGMP => Deoxyguanosine. dGMP + H2O <=> Deoxyguanosine + Orthophosphate (R01968, EC 3.1.3.5, 3.1.3.89). Catalysed by 5'-nucleotidase: Nt5b; 5'-deoxynucleotidase: 114875349; 5'-nucleotidase: 114873865.
* Deoxyguanosine <=> Guanine. Deoxyguanosine + Orthophosphate <=> Guanine + 2-Deoxy-D-ribose 1-phosphate (R01969, EC 2.4.2.1). Catalysed by purine-nucleoside phosphorylase: 114873498.
* dGMP <=> dGDP. ATP + dGMP <=> ADP + dGDP (R02090, EC 2.7.4.8). Catalysed by guanylate kinase: 114872934.
* UMP => Uridine. UMP + H2O <=> Uridine + Orthophosphate (R00963, EC 3.1.3.5). Catalysed by 5'-nucleotidase: Nt5b; 5'-nucleotidase: 114873865.
* Uridine => UMP. ATP + Uridine <=> ADP + UMP (R00964, EC 2.7.1.48). Catalysed by uridine kinase: l(2)k01209 (114876852), Uck (114877573).
* Uridine => UMP. GTP + Uridine <=> GDP + UMP (R00968, EC 2.7.1.48). Catalysed by uridine kinase: l(2)k01209, Uck.
* Uridine <=> Uracil. Uridine + Orthophosphate <=> Uracil + alpha-D-Ribose 1-phosphate (R01876, EC 2.4.2.3). Catalysed by uridine phosphorylase: 114881749, 114882344.
* CMP => Cytidine. CMP + H2O <=> Cytidine + Orthophosphate (R00511, EC 3.1.3.5, 3.1.3.91). Catalysed by 5'-nucleotidase: Nt5b; 5'-nucleotidase: 114873865; 7-methylguanosine nucleotidase: cN-IIIB (114876485).
* Cytidine => CMP. ATP + Cytidine <=> ADP + CMP (R00513, EC 2.7.1.48). Catalysed by uridine kinase: l(2)k01209, Uck.
* CMP <=> CDP. ATP + CMP <=> ADP + CDP (R00512, EC 2.7.4.14). Catalysed by UMP-CMP kinase: Dak1.
* Cytidine => CMP. GTP + Cytidine <=> GDP + CMP (R00517, EC 2.7.1.48). Catalysed by uridine kinase: l(2)k01209, Uck.
* Cytidine => Uridine. Cytidine + H2O <=> Uridine + Ammonia (R01878, EC 3.5.4.5). Catalysed by cytidine deaminase: 114873377.
* dCMP => dUMP. dCMP + H2O <=> dUMP + Ammonia (R01663, EC 3.5.4.12). Catalysed by dCMP deaminase: 114873276, 114875813, 114876062.
* dUMP => dUDP. ATP + dUMP <=> ADP + dUDP (R02098, EC 2.7.4.9). Catalysed by dTMP kinase: 114871351.
* dUMP => Deoxyuridine. dUMP + H2O <=> Deoxyuridine + Orthophosphate (R02102, EC 3.1.3.5, 3.1.3.89). Catalysed by 5'-nucleotidase: Nt5b; 5'-deoxynucleotidase: 114875349; 5'-nucleotidase: 114873865.
* Deoxyuridine => dUMP. ATP + Deoxyuridine <=> ADP + dUMP (R02099, EC 2.7.1.145). Catalysed by deoxynucleoside kinase: dnk.
* dCMP => Deoxycytidine. dCMP + H2O <=> Deoxycytidine + Orthophosphate (R01664, EC 3.1.3.5, 3.1.3.89). Catalysed by 5'-nucleotidase: Nt5b; 5'-deoxynucleotidase: 114875349; 5'-nucleotidase: 114873865.
* Deoxycytidine => dCMP. ATP + Deoxycytidine <=> ADP + dCMP (R01666, EC 2.7.1.145). Catalysed by deoxynucleoside kinase: dnk.
* dCMP <=> dCDP. ATP + dCMP <=> ADP + dCDP (R01665, EC 2.7.4.14). Catalysed by UMP-CMP kinase: Dak1.
* Deoxycytidine => Deoxyuridine. Deoxycytidine + H2O <=> Deoxyuridine + Ammonia (R02485, EC 3.5.4.5). Catalysed by cytidine deaminase: 114873377.
* dTMP => Thymidine. dTMP + H2O <=> Thymidine + Orthophosphate (R01569, EC 3.1.3.5, 3.1.3.89). Catalysed by 5'-nucleotidase: Nt5b; 5'-deoxynucleotidase: 114875349; 5'-nucleotidase: 114873865.
* Thymidine => dTMP. ATP + Thymidine <=> ADP + dTMP (R01567, EC 2.7.1.145). Catalysed by deoxynucleoside kinase: dnk.
* Adenosine <=> AMP. ATP + Adenosine <=> ADP + AMP (R00185, EC 2.7.1.20). Catalysed by adenosine kinase: 114878440.
* Adenosine <=> Adenine. Adenosine + Orthophosphate <=> Adenine + alpha-D-Ribose 1-phosphate (R01561, EC 2.4.2.1). Catalysed by purine-nucleoside phosphorylase: 114873498.
* Xanthosine 5'-phosphate => Xanthosine. Xanthosine 5'-phosphate + H2O <=> Xanthosine + Orthophosphate (R02719, EC 3.1.3.5). Catalysed by 5'-nucleotidase: Nt5b; 5'-nucleotidase: 114873865.
* Xanthosine <=> Xanthine. Xanthosine + Orthophosphate <=> Xanthine + alpha-D-Ribose 1-phosphate (R02297, EC 2.4.2.1). Catalysed by purine-nucleoside phosphorylase: 114873498.
* XTP => Xanthosine 5'-phosphate. XTP + H2O <=> Xanthosine 5'-phosphate + Diphosphate (R02720, EC 3.6.1.66). Catalysed by XTP/dITP diphosphohydrolase: 114876823.
* dIDP <=> dITP. ATP + dIDP <=> ADP + dITP (R03530, EC 2.7.4.6). Catalysed by nucleoside-diphosphate kinase: 114870871, nmdyn-D7, awd, 114876557; adenylate/nucleoside-diphosphate kinase: 114877052.
* dITP => 2'-Deoxyinosine 5'-phosphate. dITP + H2O <=> 2'-Deoxyinosine 5'-phosphate + Diphosphate (R03531, EC 3.6.1.66). Catalysed by XTP/dITP diphosphohydrolase: 114876823.
* 2'-Deoxyinosine 5'-phosphate => Deoxyinosine. 2'-Deoxyinosine 5'-phosphate + H2O <=> Deoxyinosine + Orthophosphate (R12958, EC 3.1.3.5, 3.1.3.89). Catalysed by 5'-nucleotidase: Nt5b; 5'-deoxynucleotidase: 114875349; 5'-nucleotidase: 114873865.
* Deoxyinosine <=> Hypoxanthine. Deoxyinosine + Orthophosphate <=> Hypoxanthine + 2-Deoxy-D-ribose 1-phosphate (R02748, EC 2.4.2.1). Catalysed by purine-nucleoside phosphorylase: 114873498.
* IDP <=> ITP. ATP + IDP <=> ADP + ITP (R00722, EC 2.7.4.6). Catalysed by nucleoside-diphosphate kinase: 114870871, nmdyn-D7, awd, 114876557; adenylate/nucleoside-diphosphate kinase: 114877052.
* IDP => IMP. IDP + H2O <=> IMP + Orthophosphate (R00961, EC 3.6.1.6). Catalysed by ectonucleoside triphosphate diphosphohydrolase 5/6: 114879743; soluble calcium-activated nucleotidase 1: 114875748.
* dAMP <=> dADP. ATP + dAMP <=> ADP + dADP (R01547, EC 2.7.4.3). Catalysed by adenylate kinase: Ak1, 114873212, Ak2, 114874591, 114874849; adenylate kinase: Ak6; adenylate/nucleoside-diphosphate kinase: 114877052.
* dAMP => Deoxyadenosine. dAMP + H2O <=> Deoxyadenosine + Orthophosphate (R02088, EC 3.1.3.5, 3.1.3.89). Catalysed by 5'-nucleotidase: Nt5b; 5'-deoxynucleotidase: 114875349; 5'-nucleotidase: 114873865.
* Deoxyadenosine => dAMP. ATP + Deoxyadenosine <=> ADP + dAMP (R02089, EC 2.7.1.145). Catalysed by deoxynucleoside kinase: dnk.
* Deoxyadenosine => Deoxyinosine. Deoxyadenosine + H2O <=> Deoxyinosine + Ammonia (R02556, EC 3.5.4.4). Catalysed by adenosine deaminase CECR1: 114876840.
* Deoxyadenosine <=> Adenine. Deoxyadenosine + Orthophosphate <=> Adenine + 2-Deoxy-D-ribose 1-phosphate (R02557, EC 2.4.2.1). Catalysed by purine-nucleoside phosphorylase: 114873498.

Modules complete in this genome:
* Adenine ribonucleotide biosynthesis, IMP => ADP,ATP (M00049)
* Guanine ribonucleotide biosynthesis, IMP => GDP,GTP (M00050)
* Pyrimidine ribonucleotide biosynthesis, UMP => UDP/UTP,CDP/CTP (M00052)
* Deoxyribonucleotide biosynthesis, ADP/GDP/CDP/UDP => dATP/dGTP/dCTP/dUTP (M00053)
* Guanine ribonucleotide degradation, GMP => Urate (M00959)
* Adenine ribonucleotide degradation, AMP => Urate (M00958)
